One subsystem of Rmarinus_578_model (steinng/rmarinus), a genome-scale metabolic model of an organism or community that the file does not name: 36 reactions and 5 genes.

1. zeta-carotene desaturase, EC 1.14.99.-
   H+ + NADPH + O2 + zeta-Carotene → 2 H2O + NADP+ + Neurosporene  (cytosol)
   Genes: peg.1618

2. zeta-carotene desaturase(2), EC 1.14.99.-
   H+ + NADPH + Neurosporene + O2 → 2 H2O + Lycopene + NADP+  (cytosol)
   Genes: peg.1618

3. Lycopene cyclase, EC 5.5.1.-
   Lycopene → gamma-carotene  (cytosol)
   Genes: peg.1628

4. beta-carotene ketolase(3), EC 1.14.99.-
   gamma-carotene + O2 → H2O + gamma-caroten-4-one  (cytosol)
   Genes: peg.1627

5. carotenoid 1´,2´-hydratase, EC 4.2.1.131
   H2O + gamma-caroten-4-one → 1-hydroxy-caroten-4-one  (cytosol)

6. gamma carotene desaturase (3´,4´-desaturase), EC 1.14.99.-
   1-hydroxy-caroten-4-one → 1-hydroxy-caroten-4-one (double bond added) + 2 H+  (cytosol)
   Note: peg.1625 might possibly be CrtD. BLAST: Query cover 10%, Ident 43% to CrtD gene from S. Ruber

7. carotenoid 2´-hydroxylase
   1-hydroxy-caroten-4-one (double bond added) + H+ + NADPH + O2 → H2O + 1,2-dihydroxy-caroten-4-one + NADP+  (cytosol)
   Note: peg.1479 is annotated as EC 1.14.13.8, a Flavin-containing monooxygenase, which could be the enzyme responsible for this reaction

8. carotenoid glucosyltransferase, EC 2.4.1.-
   D-Glucose 1-phosphate + 1,2-dihydroxy-caroten-4-one → (all-E, 2'S)-2'-hydroxy-1'-(beta-D-glucopyranosyloxy)-3',4'-didehydro-1',2'-dihydro-beta,psi-caroten-4-one + Phosphate  (cytosol)
   Genes: peg.1887

9. carotenoid acyltransferase (n-C12:0), EC 2.3.1.-
   Dodecanoyl-ACP (n-C12:0ACP) + (all-E, 2'S)-2'-hydroxy-1'-(beta-D-glucopyranosyloxy)-3',4'-didehydro-1',2'-dihydro-beta,psi-caroten-4-one → acyl carrier protein + (all-E, 2'S)-2'-hydroxy-1'-(6-O-acyl-beta-D-glucopyranosyloxy)-3',4'-didehydro-1',2'-dihydro-beta,psi-caroten-4-one  (cytosol)
   Genes: peg.1619

10. carotenoid acyltransferase (n-C14:0), EC 2.3.1.-
   (all-E, 2'S)-2'-hydroxy-1'-(beta-D-glucopyranosyloxy)-3',4'-didehydro-1',2'-dihydro-beta,psi-caroten-4-one + Myristoyl-ACP (n-C14:0ACP) → acyl carrier protein + (all-E, 2'S)-2'-hydroxy-1'-(6-O-acyl-beta-D-glucopyranosyloxy)-3',4'-didehydro-1',2'-dihydro-beta,psi-caroten-4-one  (cytosol)
   Genes: peg.1619

11. carotenoid acyltransferase (n-C16:0), EC 2.3.1.-
   (all-E, 2'S)-2'-hydroxy-1'-(beta-D-glucopyranosyloxy)-3',4'-didehydro-1',2'-dihydro-beta,psi-caroten-4-one + Palmitoyl-ACP (n-C16:0ACP) → acyl carrier protein + (all-E, 2'S)-2'-hydroxy-1'-(6-O-acyl-beta-D-glucopyranosyloxy)-3',4'-didehydro-1',2'-dihydro-beta,psi-caroten-4-one  (cytosol)
   Genes: peg.1619

12. carotenoid acyltransferase (n-C18:0), EC 2.3.1.-
   (all-E, 2'S)-2'-hydroxy-1'-(beta-D-glucopyranosyloxy)-3',4'-didehydro-1',2'-dihydro-beta,psi-caroten-4-one + Octadecanoyl-ACP (n-C18:0ACP) → acyl carrier protein + (all-E, 2'S)-2'-hydroxy-1'-(6-O-acyl-beta-D-glucopyranosyloxy)-3',4'-didehydro-1',2'-dihydro-beta,psi-caroten-4-one  (cytosol)
   Genes: peg.1619

13. carotenoid acyltransferase (n-C15:0), EC 2.3.1.-
   (all-E, 2'S)-2'-hydroxy-1'-(beta-D-glucopyranosyloxy)-3',4'-didehydro-1',2'-dihydro-beta,psi-caroten-4-one + Pentadecanoyl-ACP (n-C15:0ACP) → acyl carrier protein + (all-E, 2'S)-2'-hydroxy-1'-(6-O-acyl-beta-D-glucopyranosyloxy)-3',4'-didehydro-1',2'-dihydro-beta,psi-caroten-4-one  (cytosol)
   Genes: peg.1619

14. carotenoid acyltransferase (iso-C12:0), EC 2.3.1.-
   10-methyl-Undecanoyl-ACP (iso-C12:0ACP) + (all-E, 2'S)-2'-hydroxy-1'-(beta-D-glucopyranosyloxy)-3',4'-didehydro-1',2'-dihydro-beta,psi-caroten-4-one → (all-E, 2'S)-2'-hydroxy-1'-(6-O-acyl-beta-D-glucopyranosyloxy)-3',4'-didehydro-1',2'-dihydro-beta,psi-caroten-4-one + acyl carrier protein  (cytosol)
   Genes: peg.1619

15. carotenoid acyltransferase (iso-C14:0), EC 2.3.1.-
   12-methyl-Tridecanoyl-ACP (iso-C14:0ACP) + (all-E, 2'S)-2'-hydroxy-1'-(beta-D-glucopyranosyloxy)-3',4'-didehydro-1',2'-dihydro-beta,psi-caroten-4-one → (all-E, 2'S)-2'-hydroxy-1'-(6-O-acyl-beta-D-glucopyranosyloxy)-3',4'-didehydro-1',2'-dihydro-beta,psi-caroten-4-one + acyl carrier protein  (cytosol)
   Genes: peg.1619

16. carotenoid acyltransferase (iso-C16:0), EC 2.3.1.-
   14-methyl-Pentadecanoyl-ACP (iso-C16:0ACP) + (all-E, 2'S)-2'-hydroxy-1'-(beta-D-glucopyranosyloxy)-3',4'-didehydro-1',2'-dihydro-beta,psi-caroten-4-one → (all-E, 2'S)-2'-hydroxy-1'-(6-O-acyl-beta-D-glucopyranosyloxy)-3',4'-didehydro-1',2'-dihydro-beta,psi-caroten-4-one + acyl carrier protein  (cytosol)
   Genes: peg.1619

17. carotenoid acyltransferase (iso-C13:0), EC 2.3.1.-
   11-methyl-Dodecanoyl-ACP (iso-C13:0ACP) + (all-E, 2'S)-2'-hydroxy-1'-(beta-D-glucopyranosyloxy)-3',4'-didehydro-1',2'-dihydro-beta,psi-caroten-4-one → (all-E, 2'S)-2'-hydroxy-1'-(6-O-acyl-beta-D-glucopyranosyloxy)-3',4'-didehydro-1',2'-dihydro-beta,psi-caroten-4-one + acyl carrier protein  (cytosol)
   Genes: peg.1619

18. carotenoid acyltransferase (iso-C15:0), EC 2.3.1.-
   13-methyl-Myristoyl-ACP (iso-C15:0ACP) + (all-E, 2'S)-2'-hydroxy-1'-(beta-D-glucopyranosyloxy)-3',4'-didehydro-1',2'-dihydro-beta,psi-caroten-4-one → (all-E, 2'S)-2'-hydroxy-1'-(6-O-acyl-beta-D-glucopyranosyloxy)-3',4'-didehydro-1',2'-dihydro-beta,psi-caroten-4-one + acyl carrier protein  (cytosol)
   Genes: peg.1619

19. carotenoid acyltransferase (iso-C17:0), EC 2.3.1.-
   15-methyl-Palmitoyl-ACP (iso-C17:0ACP) + (all-E, 2'S)-2'-hydroxy-1'-(beta-D-glucopyranosyloxy)-3',4'-didehydro-1',2'-dihydro-beta,psi-caroten-4-one → (all-E, 2'S)-2'-hydroxy-1'-(6-O-acyl-beta-D-glucopyranosyloxy)-3',4'-didehydro-1',2'-dihydro-beta,psi-caroten-4-one + acyl carrier protein  (cytosol)
   Genes: peg.1619

20. carotenoid acyltransferase (Anteiso-C13:0), EC 2.3.1.-
   10-methyl-Dodecanoyl-ACP (anteiso-C13:0ACP) + (all-E, 2'S)-2'-hydroxy-1'-(beta-D-glucopyranosyloxy)-3',4'-didehydro-1',2'-dihydro-beta,psi-caroten-4-one → (all-E, 2'S)-2'-hydroxy-1'-(6-O-acyl-beta-D-glucopyranosyloxy)-3',4'-didehydro-1',2'-dihydro-beta,psi-caroten-4-one + acyl carrier protein  (cytosol)
   Genes: peg.1619

21. carotenoid acyltransferase (Anteiso-C15:0), EC 2.3.1.-
   12-methyl-Myristoyl-ACP (anteiso-C15:0ACP) + (all-E, 2'S)-2'-hydroxy-1'-(beta-D-glucopyranosyloxy)-3',4'-didehydro-1',2'-dihydro-beta,psi-caroten-4-one → (all-E, 2'S)-2'-hydroxy-1'-(6-O-acyl-beta-D-glucopyranosyloxy)-3',4'-didehydro-1',2'-dihydro-beta,psi-caroten-4-one + acyl carrier protein  (cytosol)
   Genes: peg.1619

22. carotenoid glucosyltransferase, EC 2.4.1.-
   1-hydroxy-caroten-4-one (double bond added) + D-Glucose 1-phosphate → (all-E)-1'-(beta-D-glucopyranosyloxy)-3',4'-didehydro-1',2'-dihydro-beta,psi-caroten-4-one + Phosphate  (cytosol)
   Genes: peg.1887

23. carotenoid acyltransferase (n-C12:0), EC 2.3.1.-
   Dodecanoyl-ACP (n-C12:0ACP) + (all-E)-1'-(beta-D-glucopyranosyloxy)-3',4'-didehydro-1',2'-dihydro-beta,psi-caroten-4-one → acyl carrier protein + (all-E)-1'-(6-O-acyl-beta-D-glucopyranosyloxy)-3',4'-didehydro-1',2'-dihydro-beta,psi-caroten-4-one  (cytosol)
   Genes: peg.1619

24. carotenoid acyltransferase (n-C14:0), EC 2.3.1.-
   (all-E)-1'-(beta-D-glucopyranosyloxy)-3',4'-didehydro-1',2'-dihydro-beta,psi-caroten-4-one + Myristoyl-ACP (n-C14:0ACP) → acyl carrier protein + (all-E)-1'-(6-O-acyl-beta-D-glucopyranosyloxy)-3',4'-didehydro-1',2'-dihydro-beta,psi-caroten-4-one  (cytosol)
   Genes: peg.1619

25. carotenoid acyltransferase (n-C16:0), EC 2.3.1.-
   (all-E)-1'-(beta-D-glucopyranosyloxy)-3',4'-didehydro-1',2'-dihydro-beta,psi-caroten-4-one + Palmitoyl-ACP (n-C16:0ACP) → acyl carrier protein + (all-E)-1'-(6-O-acyl-beta-D-glucopyranosyloxy)-3',4'-didehydro-1',2'-dihydro-beta,psi-caroten-4-one  (cytosol)
   Genes: peg.1619

26. carotenoid acyltransferase (n-C18:0), EC 2.3.1.-
   (all-E)-1'-(beta-D-glucopyranosyloxy)-3',4'-didehydro-1',2'-dihydro-beta,psi-caroten-4-one + Octadecanoyl-ACP (n-C18:0ACP) → acyl carrier protein + (all-E)-1'-(6-O-acyl-beta-D-glucopyranosyloxy)-3',4'-didehydro-1',2'-dihydro-beta,psi-caroten-4-one  (cytosol)
   Genes: peg.1619

27. carotenoid acyltransferase (n-C15:0), EC 2.3.1.-
   (all-E)-1'-(beta-D-glucopyranosyloxy)-3',4'-didehydro-1',2'-dihydro-beta,psi-caroten-4-one + Pentadecanoyl-ACP (n-C15:0ACP) → acyl carrier protein + (all-E)-1'-(6-O-acyl-beta-D-glucopyranosyloxy)-3',4'-didehydro-1',2'-dihydro-beta,psi-caroten-4-one  (cytosol)
   Genes: peg.1619

28. carotenoid acyltransferase (iso-C12:0), EC 2.3.1.-
   10-methyl-Undecanoyl-ACP (iso-C12:0ACP) + (all-E)-1'-(beta-D-glucopyranosyloxy)-3',4'-didehydro-1',2'-dihydro-beta,psi-caroten-4-one → (all-E)-1'-(6-O-acyl-beta-D-glucopyranosyloxy)-3',4'-didehydro-1',2'-dihydro-beta,psi-caroten-4-one + acyl carrier protein  (cytosol)
   Genes: peg.1619

29. carotenoid acyltransferase (iso-C14:0), EC 2.3.1.-
   12-methyl-Tridecanoyl-ACP (iso-C14:0ACP) + (all-E)-1'-(beta-D-glucopyranosyloxy)-3',4'-didehydro-1',2'-dihydro-beta,psi-caroten-4-one → (all-E)-1'-(6-O-acyl-beta-D-glucopyranosyloxy)-3',4'-didehydro-1',2'-dihydro-beta,psi-caroten-4-one + acyl carrier protein  (cytosol)
   Genes: peg.1619

30. carotenoid acyltransferase (iso-C16:0), EC 2.3.1.-
   14-methyl-Pentadecanoyl-ACP (iso-C16:0ACP) + (all-E)-1'-(beta-D-glucopyranosyloxy)-3',4'-didehydro-1',2'-dihydro-beta,psi-caroten-4-one → (all-E)-1'-(6-O-acyl-beta-D-glucopyranosyloxy)-3',4'-didehydro-1',2'-dihydro-beta,psi-caroten-4-one + acyl carrier protein  (cytosol)
   Genes: peg.1619

31. carotenoid acyltransferase (iso-C13:0), EC 2.3.1.-
   11-methyl-Dodecanoyl-ACP (iso-C13:0ACP) + (all-E)-1'-(beta-D-glucopyranosyloxy)-3',4'-didehydro-1',2'-dihydro-beta,psi-caroten-4-one → (all-E)-1'-(6-O-acyl-beta-D-glucopyranosyloxy)-3',4'-didehydro-1',2'-dihydro-beta,psi-caroten-4-one + acyl carrier protein  (cytosol)
   Genes: peg.1619

32. carotenoid acyltransferase (iso-C15:0), EC 2.3.1.-
   13-methyl-Myristoyl-ACP (iso-C15:0ACP) + (all-E)-1'-(beta-D-glucopyranosyloxy)-3',4'-didehydro-1',2'-dihydro-beta,psi-caroten-4-one → (all-E)-1'-(6-O-acyl-beta-D-glucopyranosyloxy)-3',4'-didehydro-1',2'-dihydro-beta,psi-caroten-4-one + acyl carrier protein  (cytosol)
   Genes: peg.1619

33. carotenoid acyltransferase (iso-C17:0), EC 2.3.1.-
   15-methyl-Palmitoyl-ACP (iso-C17:0ACP) + (all-E)-1'-(beta-D-glucopyranosyloxy)-3',4'-didehydro-1',2'-dihydro-beta,psi-caroten-4-one → (all-E)-1'-(6-O-acyl-beta-D-glucopyranosyloxy)-3',4'-didehydro-1',2'-dihydro-beta,psi-caroten-4-one + acyl carrier protein  (cytosol)
   Genes: peg.1619

34. carotenoid acyltransferase (Anteiso-C13:0), EC 2.3.1.-
   10-methyl-Dodecanoyl-ACP (anteiso-C13:0ACP) + (all-E)-1'-(beta-D-glucopyranosyloxy)-3',4'-didehydro-1',2'-dihydro-beta,psi-caroten-4-one → (all-E)-1'-(6-O-acyl-beta-D-glucopyranosyloxy)-3',4'-didehydro-1',2'-dihydro-beta,psi-caroten-4-one + acyl carrier protein  (cytosol)
   Genes: peg.1619

35. carotenoid acyltransferase (Anteiso-C15:0), EC 2.3.1.-
   12-methyl-Myristoyl-ACP (anteiso-C15:0ACP) + (all-E)-1'-(beta-D-glucopyranosyloxy)-3',4'-didehydro-1',2'-dihydro-beta,psi-caroten-4-one → (all-E)-1'-(6-O-acyl-beta-D-glucopyranosyloxy)-3',4'-didehydro-1',2'-dihydro-beta,psi-caroten-4-one + acyl carrier protein  (cytosol)
   Genes: peg.1619

36. carotenoid acyltransferase (Anteiso-C17:0), EC 2.3.1.-
   14-methyl-Palmitoyl-ACP (anteiso-C17:0ACP) + (all-E)-1'-(beta-D-glucopyranosyloxy)-3',4'-didehydro-1',2'-dihydro-beta,psi-caroten-4-one → (all-E)-1'-(6-O-acyl-beta-D-glucopyranosyloxy)-3',4'-didehydro-1',2'-dihydro-beta,psi-caroten-4-one + acyl carrier protein  (cytosol)
   Genes: peg.1619

Subsystem: Carotenoid Biosynthesis